AGORA2 Escherichia coli p0305293 1: Cholesterol metabolism
Organism: Escherichia coli p0305293 1
4 reactions and 3 genes.

reaction | equation | compartment | EC | gene rule | PMID
DMATT: Dimethylallyltranstransferase | Dimethylallyl diphosphate + Isopentenyl diphosphate => Geranyl diphosphate + Diphosphate | cytosol | 2.5.1.1 | ECP03052931_RS19685 and unknown gene and ECP03052931_RS02950 and unknown gene | -
GRTT: Geranyltranstransferase | Geranyl diphosphate + Isopentenyl diphosphate => Farnesyl diphosphate + Diphosphate | cytosol | 2.5.1.10 | unknown gene and ECP03052931_RS02950 and ECP03052931_RS19685 and unknown gene | -
FRTT: Farnesyltranstransferase | Farnesyl diphosphate + Isopentenyl diphosphate => 2-trans,6-trans,10-trans-geranylgeranyl diphosphate(3-) + Diphosphate | cytosol | 2.5.1.29 | ECP03052931_RS19685 | -
FT: Farnesyltranstransferase (Trans, Trans, Cis-Geranylgeranyl Diphosphate-Generating) | Farnesyl diphosphate + Isopentenyl diphosphate => Diphosphate + trans,trans,cis-Geranylgeranyl diphosphate | cytosol | 2.5.1.- | ECP03052931_RS01710 | -